# Biosynthesis of secondary metabolites - Budorcas taxicolor (takin) (part 2 of 3)
KEGG pathway btax01110
Organism: Budorcas taxicolor (takin) (Eukaryotes > Animals > Mammals > Artiodactyla)
Genes are placed on KEGG's reference pathway by orthology. The organism may not use every step.

[Further reactions]
* Pyruvate <=> Acetyl-CoA. Pyruvate + CoA + NAD+ <=> Acetyl-CoA + CO2 + NADH + H+ (R00209, EC 1.2.1.104). Catalysed by pyruvate dehydrogenase E1 component subunit alpha: PDHA2 (128049967), 128050633, PDHA1 (128069711); pyruvate dehydrogenase E1 component subunit beta: PDHB (128044994), 128051017; dihydrolipoyl dehydrogenase: DLD; pyruvate dehydrogenase E2 component (dihydrolipoyllysine-residue acetyltransferase): DLAT (128060071).
* Oxaloacetate <=> Phosphoenolpyruvate. GTP + Oxaloacetate <=> GDP + Phosphoenolpyruvate + CO2 (R00431, EC 4.1.1.32). Catalysed by phosphoenolpyruvate carboxykinase (GTP): PCK2 (128054171), PCK1 (128058021).
* Oxaloacetate <=> Phosphoenolpyruvate. ITP + Oxaloacetate <=> IDP + Phosphoenolpyruvate + CO2 (R00726, EC 4.1.1.32). Catalysed by phosphoenolpyruvate carboxykinase (GTP): PCK2, PCK1.
* Caffeate <=> Ferulate. S-Adenosyl-L-methionine + Caffeate <=> S-Adenosyl-L-homocysteine + Ferulate (R03366, EC 2.1.1.68). Catalysed by caffeic acid 3-O-methyltransferase / acetylserotonin O-methyltransferase / flavone 3'-O-methyltransferase: 128071344.
* 5-Hydroxyconiferyl alcohol <=> Sinapyl alcohol. 5-Hydroxyconiferyl alcohol + S-Adenosyl-L-methionine <=> Sinapyl alcohol + S-Adenosyl-L-homocysteine (R06577, EC 2.1.1.68). Catalysed by caffeic acid 3-O-methyltransferase / acetylserotonin O-methyltransferase / flavone 3'-O-methyltransferase: 128071344.
* Sinapyl alcohol <=> Syringyl lignin (R03919, EC 1.11.1.7). Catalysed by peroxiredoxin 6: PRDX6 (128061358).
* 5-Hydroxyferulic acid <=> Sinapate. S-Adenosyl-L-methionine + 5-Hydroxyferulic acid <=> S-Adenosyl-L-homocysteine + Sinapate (R02379, EC 2.1.1.68). Catalysed by caffeic acid 3-O-methyltransferase / acetylserotonin O-methyltransferase / flavone 3'-O-methyltransferase: 128071344.
* 3,4-Dihydroxy-L-phenylalanine <=> Dopamine. 3,4-Dihydroxy-L-phenylalanine <=> Dopamine + CO2 (R02080, EC 4.1.1.28). Catalysed by aromatic-L-amino-acid/L-tryptophan decarboxylase: DDC.
* Dopamine <=> 3,4-Dihydroxyphenylacetaldehyde. Dopamine + H2O + Oxygen <=> 3,4-Dihydroxyphenylacetaldehyde + Ammonia + Hydrogen peroxide (R04300, EC 1.4.3.21, 1.4.3.4). Catalysed by monoamine oxidase: MAOB (128069783), MAOA (128069877); primary-amine oxidase: 128065268, 128065270, AOC2 (128065272), 128065273, 128065274.
* L-Tyrosine <=> 3-(4-Hydroxyphenyl)pyruvate. L-Tyrosine + H2O + Oxygen <=> 3-(4-Hydroxyphenyl)pyruvate + Ammonia + Hydrogen peroxide (R00729, EC 1.4.3.2). Catalysed by L-amino-acid oxidase: 128045761, 128051007, 128062953.
* L-Tyrosine <=> 3,4-Dihydroxy-L-phenylalanine. L-Tyrosine + Oxygen <=> 3,4-Dihydroxy-L-phenylalanine + H2O (R00731, EC 1.14.18.1). Catalysed by tyrosinase: TYR (128069103).
* L-Tyrosine <=> 3-(4-Hydroxyphenyl)pyruvate. L-Tyrosine + 2-Oxoglutarate <=> 3-(4-Hydroxyphenyl)pyruvate + L-Glutamate (R00734, EC 2.6.1.1, 2.6.1.5). Catalysed by tyrosine aminotransferase: TAT; aspartate aminotransferase, cytoplasmic: GOT1, GOT1L1; aspartate aminotransferase, mitochondrial: GOT2.
* L-Tyrosine <=> Tyramine. L-Tyrosine <=> Tyramine + CO2 (R00736, EC 4.1.1.28). Catalysed by aromatic-L-amino-acid/L-tryptophan decarboxylase: DDC.
* Tyramine <=> Dopamine. Tyramine + Oxygen + NADH + H+ <=> Dopamine + NAD+ + H2O (R02383, EC 1.14.18.1). Catalysed by tyrosinase: TYR.
* L-Tyrosine <=> 3,4-Dihydroxy-L-phenylalanine. L-Tyrosine + Tetrahydrobiopterin + Oxygen <=> 3,4-Dihydroxy-L-phenylalanine + 4a-Hydroxytetrahydrobiopterin (R07212, EC 1.14.16.2). Catalysed by tyrosine 3-monooxygenase: TH (128068945).
* Caffeyl alcohol <=> Coniferyl alcohol. Caffeyl alcohol + S-Adenosyl-L-methionine <=> Coniferyl alcohol + S-Adenosyl-L-homocysteine (R06575, EC 2.1.1.68). Catalysed by caffeic acid 3-O-methyltransferase / acetylserotonin O-methyltransferase / flavone 3'-O-methyltransferase: 128071344.
* Coniferyl alcohol <=> Guaiacyl lignin (R02596, EC 1.11.1.7). Catalysed by peroxiredoxin 6: PRDX6.
* Caffeic aldehyde <=> Coniferyl aldehyde. Caffeic aldehyde + S-Adenosyl-L-methionine <=> Coniferyl aldehyde + S-Adenosyl-L-homocysteine (R06574, EC 2.1.1.68). Catalysed by caffeic acid 3-O-methyltransferase / acetylserotonin O-methyltransferase / flavone 3'-O-methyltransferase: 128071344.
* 4-Coumaryl alcohol <=> p-Hydroxyphenyl lignin (R04007, EC 1.11.1.7). Catalysed by peroxiredoxin 6: PRDX6.
* Dimethylallyl diphosphate <=> tRNA containing 6-isopentenyladenosine. Dimethylallyl diphosphate + tRNA adenine <=> Diphosphate + tRNA containing 6-isopentenyladenosine (R01122, EC 2.5.1.75). Catalysed by tRNA dimethylallyltransferase: TRIT1 (128045196).
* Menaquinone <=> Menaquinol. Menaquinone + H+ + NADH <=> Menaquinol + NAD+ (R02964, EC 1.6.5.2). Catalysed by NAD(P)H dehydrogenase (quinone): NQO1 (128063342).
* Menaquinol <=> 2,3-Epoxymenaquinone. 2,3-Epoxymenaquinone + Gla protein + H2O <=> Menaquinol + Gla protein precursor + CO2 + Oxygen (R09991, EC 4.1.1.90). Catalysed by vitamin K-dependent gamma-carboxylase: GGCX (128055800).
* Menaquinone <=> 2,3-Epoxymenaquinone. 2,3-Epoxymenaquinone + Dithiothreitol <=> Menaquinone + Oxidized dithiothreitol + H2O (R09992, EC 1.17.4.4). Catalysed by vitamin-K-epoxide reductase (warfarin-sensitive): VKORC1 (128043381), VKORC1L1 (128069046).
* Phylloquinol <=> Phylloquinone. Phylloquinone + NADH + H+ <=> Phylloquinol + NAD+ (R03816, EC 1.6.5.2). Catalysed by NAD(P)H dehydrogenase (quinone): NQO1.
* Phylloquinone <=> Vitamin K1 epoxide. Phylloquinone + Oxidized dithiothreitol + H2O <=> Vitamin K1 epoxide + Dithiothreitol (R03511, EC 1.17.4.4). Catalysed by vitamin-K-epoxide reductase (warfarin-sensitive): VKORC1, VKORC1L1.
* Phylloquinol <=> Vitamin K1 epoxide. Gla protein + Vitamin K1 epoxide + H2O <=> Gla protein precursor + Phylloquinol + CO2 + Oxygen (R05144, EC 4.1.1.90). Catalysed by vitamin K-dependent gamma-carboxylase: GGCX.
* L-Histidine <=> Histamine. L-Histidine <=> Histamine + CO2 (R01167, EC 4.1.1.22). Catalysed by histidine decarboxylase: HDC (128054546).
* 2-Oxoglutarate <=> Succinyl-CoA. 2-Oxoglutarate + CoA + NAD+ <=> Succinyl-CoA + CO2 + NADH + H+ (R08549, EC 1.2.1.105). Catalysed by 2-oxoglutarate dehydrogenase E1 component: OGDH (128046814), OGDHL (128047872); dihydrolipoyl dehydrogenase: DLD; 2-oxoglutarate dehydrogenase E2 component (dihydrolipoamide succinyltransferase): DLST (128054099).
* L-Glutamate <=> L-Glutamyl 5-phosphate. ATP + L-Glutamate <=> ADP + L-Glutamyl 5-phosphate (R00239, EC 2.7.2.11). Catalysed by delta-1-pyrroline-5-carboxylate synthetase: ALDH18A1 (128067675).
* L-Glutamate <=> N-Acetyl-L-glutamate. Acetyl-CoA + L-Glutamate <=> CoA + N-Acetyl-L-glutamate (R00259, EC 2.3.1.1). Catalysed by N-acetylglutamate synthase: NAGS (128065286).
* Uroporphyrinogen I <=> Coproporphyrinogen I. Uroporphyrinogen I <=> Coproporphyrinogen I + 4 CO2 (R04972, EC 4.1.1.37). Catalysed by uroporphyrinogen decarboxylase: UROD.
* Coproporphyrinogen III <=> Coproporphyrin III. Coproporphyrinogen III + 3 Oxygen <=> Coproporphyrin III + 3 Hydrogen peroxide (R04178, EC 1.3.3.15). Catalysed by protoporphyrinogen/coproporphyrinogen III oxidase: PPOX.
* Heme <=> Biliverdin. Heme + 3 [Reduced NADPH---hemoprotein reductase] + 3 Oxygen <=> Biliverdin + CO + Fe2+ + 3 [Oxidized NADPH---hemoprotein reductase] + 3 H2O (R00311, EC 1.14.14.18). Catalysed by heme oxygenase 1: HMOX1 (128047624); heme oxygenase 2: HMOX2 (128070113).
* Heme <=> Heme O. Heme + H2O + trans,trans-Farnesyl diphosphate <=> Heme O + Diphosphate (R07411, EC 2.5.1.141). Catalysed by heme o synthase: 128065056.
* Heme O <=> Heme A. Heme O + H2O + 2 Acceptor <=> Heme A + 2 Reduced acceptor (R07412, EC 1.17.99.9). Catalysed by heme a synthase: COX15 (128067739).
* 3-Phospho-D-glycerate <=> 3-Phospho-D-glyceroyl phosphate. ATP + 3-Phospho-D-glycerate <=> ADP + 3-Phospho-D-glyceroyl phosphate (R01512, EC 2.7.2.3). Catalysed by phosphoglycerate kinase: PGK2 (128056787), PGK1 (128069753).
* 3-Phospho-D-glycerate <=> 3-Phosphonooxypyruvate. 3-Phospho-D-glycerate + NAD+ <=> 3-Phosphonooxypyruvate + NADH + H+ (R01513, EC 1.1.1.95). Catalysed by D-3-phosphoglycerate dehydrogenase / 2-oxoglutarate reductase: PHGDH (128045235).
* L-Serine <=> Pyruvate. L-Serine <=> Pyruvate + Ammonia (R00220, EC 4.3.1.17, 4.3.1.19). Catalysed by L-serine/L-threonine ammonia-lyase: SDS (128062365), SDSL (128062468).
* L-Serine <=> O-Phospho-L-serine. O-Phospho-L-serine + H2O <=> L-Serine + Orthophosphate (R00582, EC 3.1.3.3). Catalysed by phosphoserine phosphatase: PSPH (128043169).
* O-Phospho-L-serine <=> 3-Phosphonooxypyruvate. O-Phospho-L-serine + 2-Oxoglutarate <=> 3-Phosphonooxypyruvate + L-Glutamate (R04173, EC 2.6.1.52). Catalysed by phosphoserine aminotransferase: PSAT1 (128052444).
* L-Serine <=> L-Cysteine. L-Serine + Hydrogen sulfide <=> L-Cysteine + H2O (R00891, EC 4.2.1.22). Catalysed by cystathionine beta-synthase: CBS (128045376).
* L-Serine <=> L-Cystathionine. L-Serine + L-Homocysteine <=> L-Cystathionine + H2O (R01290, EC 4.2.1.22). Catalysed by cystathionine beta-synthase: CBS.
* L-Cystathionine <=> L-Cysteine. L-Cystathionine + H2O <=> L-Cysteine + Ammonia + 2-Oxobutanoate (R01001, EC 4.4.1.1). Catalysed by cystathionine gamma-lyase: CTH (128045125).
* L-Cystathionine <=> L-Homocysteine. L-Cystathionine + H2O <=> L-Homocysteine + Ammonia + Pyruvate (R01286, EC 4.4.1.13). Catalysed by kynurenine---oxoglutarate transaminase / cysteine-S-conjugate beta-lyase / glutamine---phenylpyruvate transaminase: KYAT3 (128044799), 128071357.
* L-Homocysteine <=> L-Methionine. 5-Methyltetrahydrofolate + L-Homocysteine <=> Tetrahydrofolate + L-Methionine (R00946, EC 2.1.1.13). Catalysed by 5-methyltetrahydrofolate--homocysteine methyltransferase: MTR (128049028).
* 2-Oxo-5-methylthiopentanoic acid <=> Homomethionine. 2-Oxo-5-methylthiopentanoic acid + L-Amino acid <=> Homomethionine + 2-Oxo acid (R08622, EC 2.6.1.-). Catalysed by branched-chain amino acid aminotransferase: BCAT1, BCAT2.
* L-Homocysteine <=> L-Methionine. Betaine + L-Homocysteine <=> N,N-Dimethylglycine + L-Methionine (R02821, EC 2.1.1.5). Catalysed by betaine-homocysteine S-methyltransferase: 128054421.
* L-Homocysteine <=> L-Methionine. S-Methyl-L-methionine + L-Homocysteine <=> 2 L-Methionine (R11063, EC 2.1.1.10). Catalysed by homocysteine S-methyltransferase: BHMT2 (128054409).
* D-Glycerate <=> 2-Phospho-D-glycerate. D-Glycerate + ATP <=> 2-Phospho-D-glycerate + ADP (R08572, EC 2.7.1.165). Catalysed by glycerate 2-kinase: GLYCTK (128051116).
* 2-Phospho-D-glycerate <=> Phosphoenolpyruvate. 2-Phospho-D-glycerate <=> Phosphoenolpyruvate + H2O (R00658, EC 4.2.1.11). Catalysed by enolase 1/2/3: ENO2 (128047879), ENO1 (128061881), ENO3 (128064399); enolase 4: ENO4 (128068003).
* 2-Phospho-D-glycerate <=> 3-Phospho-D-glycerate (R01518, EC 5.4.2.11). Catalysed by 2,3-bisphosphoglycerate-dependent phosphoglycerate mutase: PGAM2 (128055346), PGAM1 (128067706), 128069022; bisphosphoglycerate/phosphoglycerate mutase: BPGM (128046411).
* Ammonia <=> L-Glutamine. L-Glutamine + H2O <=> L-Glutamate + Ammonia (R00256, EC 3.5.1.2, 6.3.5.5). Catalysed by glutaminase: GLS2 (128048001), GLS (128066414); carbamoyl-phosphate synthase / aspartate carbamoyltransferase / dihydroorotase: CAD.
* L-Proline <=> (S)-1-Pyrroline-5-carboxylate. L-Proline + NAD+ <=> (S)-1-Pyrroline-5-carboxylate + NADH + H+ (R01248, EC 1.5.1.2). Catalysed by pyrroline-5-carboxylate reductase: PYCR3 (128059456), PYCR2 (128061461), PYCR1 (128064780).
* L-Proline <=> (S)-1-Pyrroline-5-carboxylate. L-Proline + NADP+ <=> (S)-1-Pyrroline-5-carboxylate + NADPH + H+ (R01251, EC 1.5.1.2). Catalysed by pyrroline-5-carboxylate reductase: PYCR3, PYCR2, PYCR1.
* L-Proline <=> (S)-1-Pyrroline-5-carboxylate. L-Proline + Quinone <=> (S)-1-Pyrroline-5-carboxylate + Hydroquinone (R01253, EC 1.5.5.2). Catalysed by proline dehydrogenase: PRODH (128062273).
* ATP + Glycerol <=> ADP + sn-Glycerol 3-phosphate (R00847, EC 2.7.1.30). Catalysed by glycerol kinase: 128043429, GK2 (128049914), GK (128069738).
* ATP + Glycerone <=> ADP + Glycerone phosphate (R01011, EC 2.7.1.29). Catalysed by triose/dihydroxyacetone kinase / FAD-AMP lyase (cyclizing): TKFC (128068482).
* ADP <=> ATP. ATP + H2O <=> ADP + Orthophosphate (R00086, EC 3.6.1.15, 3.6.1.5, 3.6.1.-). Catalysed by adenosinetriphosphatase: ENTPD2 (128056488); apyrase: ENTPD3 (128055075), ENTPD8 (128056727), ENTPD1 (128067936); nucleoside-triphosphatase: NTPCR (128047962).
* ATP + 1-Acylglycerol <=> ADP + 1-Acyl-sn-glycerol 3-phosphate (R02757, EC 2.7.1.94). Catalysed by acylglycerol kinase: AGK (128046638).
* Links 1-Acylglycerol and Glycerol. 1-Acylglycerol + H2O <=> Glycerol + Fatty acid (R01351, EC 3.1.1.23). Catalysed by acylglycerol lipase: MGLL (128049433); abhydrolase domain-containing protein 16A: ABHD16A (128055435).
* Links Glycerol and D-Glyceraldehyde. Glycerol + NAD+ <=> D-Glyceraldehyde + NADH + H+ (R01036, EC 1.1.1.21). Catalysed by aldehyde reductase: 128046310, 128046457.
* Links D-Glyceraldehyde and D-Glycerate. D-Glyceraldehyde + NAD+ + H2O <=> D-Glycerate + NADH + H+ (R01752, EC 1.2.1.3). Catalysed by aldehyde dehydrogenase (NAD+): ALDH1B1, ALDH2, ALDH3A2, 128069672; aldehyde dehydrogenase family 9 member A1: ALDH9A1, 128045524; aldehyde dehydrogenase family 7 member A1: ALDH7A1.
* Links Glycerol and Triacylglycerol. Glycerol + Fatty acid <=> Triacylglycerol (R01350, EC 3.1.1.34). Catalysed by lipoprotein lipase: LPL (128052180).
* Links Triacylglycerol and 1,2-Diacyl-sn-glycerol. Triacylglycerol + H2O <=> 1,2-Diacyl-sn-glycerol + Fatty acid (R02250, EC 3.1.1.3). Catalysed by bile salt-stimulated lipase: CEL (128056801); patatin-like phospholipase domain-containing protein 3: PNPLA3 (128048271); pancreatic triacylglycerol lipase: PNLIP (128067867); pancreatic lipase-related protein 1: 128067762; pancreatic lipase-related protein 2: 128067890; pancreatic lipase-related protein 3: PNLIPRP3 (128067987); gastric triacylglycerol lipase: 128067744; patatin-like phospholipase domain-containing protein 2: PNPLA2 (128068534); hepatic triacylglycerol lipase: LIPC (128054348); endothelial lipase: LIPG (128067333).
* 1,2-Diacyl-sn-glycerol <=> Phosphatidate. Phosphatidate + H2O <=> 1,2-Diacyl-sn-glycerol + Orthophosphate (R02239, EC 3.1.3.4). Catalysed by phospholipid phosphatase: PLPP3 (128044430), PLPP2 (128051321), PLPP1 (128065947); phosphatidate phosphatase LPIN: LPIN1 (128055492), LPIN3 (128058899), LPIN2 (128067276); diacylglycerol diphosphate phosphatase / phosphatidate phosphatase: PLPP4 (128067764), PLPP5 (128068225).
* Phosphatidylserine <=> Phosphatidylethanolamine. Phosphatidylserine <=> Phosphatidylethanolamine + CO2 (R02055, EC 4.1.1.65). Catalysed by phosphatidylserine decarboxylase: PISD (128062038).
* Phosphatidylethanolamine <=> Phosphatidate. Phosphatidylethanolamine + H2O <=> Ethanolamine + Phosphatidate (R02051, EC 3.1.4.4). Catalysed by phospholipase D1/2: PLD1 (128046524), PLD2 (128064731); phospholipase D3/4: PLD3 (128062910), PLD4 (128066878).
* Phosphatidate <=> CDP-diacylglycerol. CTP + Phosphatidate <=> Diphosphate + CDP-diacylglycerol (R01799, EC 2.7.7.41). Catalysed by phosphatidate cytidylyltransferase: CDS1 (128049803), CDS2 (128058605), 128071412.
* Phosphatidylcholine <=> Phosphatidate. Phosphatidylcholine + H2O <=> Phosphatidate + Choline (R01310, EC 3.1.4.4). Catalysed by phospholipase D1/2: PLD1, PLD2; phospholipase D3/4: PLD3, PLD4.
* Phosphatidate <=> 1-Acyl-sn-glycerol 3-phosphate. Phosphatidate + CoA <=> 1-Acyl-sn-glycerol 3-phosphate + Acyl-CoA (R02241, EC 2.3.1.51). Catalysed by lysophosphatidate acyltransferase: AGPAT1 (128055444), AGPAT2 (128056108); lysocardiolipin and lysophospholipid acyltransferase: LCLAT1 (128056491); lysophospholipid acyltransferase 1/2: MBOAT2 (128056426), MBOAT1 (128056482); lysophosphatidic acid acyltransferase / lysophosphatidylinositol acyltransferase: AGPAT3 (128051047), AGPAT4 (128053413); lysophosphatidiate acyltransferase: AGPAT5 (128068289).
* 1,2-Diacyl-sn-glycerol <=> Phosphatidate. ATP + 1,2-Diacyl-sn-glycerol <=> ADP + Phosphatidate (R02240, EC 2.7.1.107). Catalysed by diacylglycerol kinase (ATP): DGKD (128045735), 128045736, DGKB (128046374), DGKI (128046419), DGKA (128047375), DGKQ (128049657), DGKH (128057659), DGKZ (128060328), DGKE (128065643), DGKG (128065826), DGKK (128069568).
* Links Triacylglycerol and 1,2-Diacyl-sn-glycerol. Triacylglycerol + CoA <=> 1,2-Diacyl-sn-glycerol + Acyl-CoA (R02251, EC 2.3.1.20). Catalysed by diacylglycerol O-acyltransferase 1: DGAT1 (128059093); diacylglycerol O-acyltransferase 2: DGAT2 (128060168); 2-acylglycerol O-acyltransferase 3: 128043626.
* Phosphatidylcholine <=> (9Z,12Z,15Z)-Octadecatrienoic acid. Phosphatidylcholine + H2O <=> 1-Acyl-sn-glycero-3-phosphocholine + (9Z,12Z,15Z)-Octadecatrienoic acid (R07859, EC 3.1.1.4). Catalysed by secretory phospholipase A2: 128043576, PLA2G2D (128043579), PLA2G5 (128043641), PLA2G2F (128043823), PLA2G2E (128043860), 128043915, PLA2G12B (128048759), PLA2G12A (128049731), PLA2G3 (128062612), PLA2G1B (128062616), PLA2G2C (128064021), 128064803, 128064814, 128064819; phospholipase B1, membrane-associated: PLB1 (128055719); cytosolic phospholipase A2: PLA2G4D (128053914), PLA2G4E (128053916), PLA2G4F (128053917), PLA2G4B (128054024), PLA2G4A (128061302); calcium-independent phospholipase A2: PLA2G6 (128047308); HRAS-like suppressor 3: 128068578, 128068580, 128068581, 128068582, 128068774, 128068776, 128068777, 128068778.
* Phosphatidylcholine <=> (9Z,12Z,15Z)-Octadecatrienoic acid. Phosphatidylcholine + H2O <=> 2-Acyl-sn-glycero-3-phosphocholine + (9Z,12Z,15Z)-Octadecatrienoic acid (R07860, EC 3.1.1.32). Catalysed by HRAS-like suppressor 3: 128068578, 128068580, 128068581, 128068582, 128068774, 128068776, 128068777, 128068778.
* Phosphatidylethanolamine <=> 1,2-Diacyl-sn-glycerol. Phosphatidylethanolamine + H2O <=> 1,2-Diacyl-sn-glycerol + Ethanolamine phosphate (R02052, EC 3.1.4.62). Catalysed by sphingomyelin synthase / ceramide phosphoethanolamine synthase / phosphatidylethanolamine phospholipase C: SGMS2 (128049850), SGMS1 (128067714); ceramide phosphoethanolamine synthase / phosphatidylethanolamine phospholipase C: SAMD8 (128048540).
* Phosphatidylethanolamine <=> Phosphatidyl-N-methylethanolamine. S-Adenosyl-L-methionine + Phosphatidylethanolamine <=> S-Adenosyl-L-homocysteine + Phosphatidyl-N-methylethanolamine (R02056, EC 2.1.1.17). Catalysed by phosphatidylethanolamine/phosphatidyl-N-methylethanolamine N-methyltransferase: PEMT (128065099).
* Phosphatidyl-N-methylethanolamine <=> Phosphatidyl-N-dimethylethanolamine. S-Adenosyl-L-methionine + Phosphatidyl-N-methylethanolamine <=> S-Adenosyl-L-homocysteine + Phosphatidyl-N-dimethylethanolamine (R03424, EC 2.1.1.71). Catalysed by phosphatidylethanolamine/phosphatidyl-N-methylethanolamine N-methyltransferase: PEMT.
* Phosphatidyl-N-dimethylethanolamine <=> Phosphatidylcholine. S-Adenosyl-L-methionine + Phosphatidyl-N-dimethylethanolamine <=> S-Adenosyl-L-homocysteine + Phosphatidylcholine (R01320, EC 2.1.1.71). Catalysed by phosphatidylethanolamine/phosphatidyl-N-methylethanolamine N-methyltransferase: PEMT.
* Phosphatidylethanolamine <=> 1,2-Diacyl-sn-glycerol. CDP-ethanolamine + 1,2-Diacyl-sn-glycerol <=> CMP + Phosphatidylethanolamine (R02057, EC 2.7.8.1). Catalysed by ethanolaminephosphotransferase: SELENOI (128056384); choline/ethanolamine phosphotransferase: CEPT1 (128044617).
* Phosphatidylserine <=> Phosphatidylethanolamine. Phosphatidylethanolamine + L-Serine <=> Phosphatidylserine + Ethanolamine (R07376, EC 2.7.8.29). Catalysed by phosphatidylserine synthase 2: PTDSS2 (128068625).
* ADP <=> ATP. ATP + NDP <=> ADP + Nucleoside triphosphate (R00331, EC 2.7.4.6). Catalysed by nucleoside-diphosphate kinase: NME3 (128043875), NME6 (128048654), NME7 (128061192), NME4 (128062879), NME1 (128064568); adenylate/nucleoside-diphosphate kinase: AK9 (128053435).
* L-Ornithine <=> L-Glutamate 5-semialdehyde. L-Ornithine + 2-Oxoglutarate <=> L-Glutamate 5-semialdehyde + L-Glutamate (R00667, EC 2.6.1.13). Catalysed by ornithine--oxo-acid transaminase: OAT (128067831).
* L-Glutamate 5-semialdehyde <=> L-Glutamyl 5-phosphate. L-Glutamate 5-semialdehyde + Orthophosphate + NADP+ <=> L-Glutamyl 5-phosphate + NADPH + H+ (R03313, EC 1.2.1.41). Catalysed by delta-1-pyrroline-5-carboxylate synthetase: ALDH18A1.
* L-Ornithine <=> Putrescine. L-Ornithine <=> Putrescine + CO2 (R00670, EC 4.1.1.17). Catalysed by ornithine decarboxylase: 128044298, 128044532, 128052442, ODC1 (128055856), 128061340.
* N-Methylputrescine <=> 1-Methylpyrrolinium. N-Methylputrescine + Oxygen + H+ <=> 1-Methylpyrrolinium + Hydrogen peroxide + Ammonia (R04027, EC 1.4.3.21). Catalysed by primary-amine oxidase: 128065268, 128065270, AOC2, 128065273, 128065274.
* S-Adenosylmethioninamine + Putrescine <=> Spermidine. S-Adenosylmethioninamine + Putrescine <=> 5'-Methylthioadenosine + Spermidine (R01920, EC 2.5.1.16). Catalysed by spermidine synthase: SRM (128061544).
* sn-Glycerol 3-phosphate <=> Glycerone phosphate. sn-Glycerol 3-phosphate + NAD+ <=> Glycerone phosphate + NADH + H+ (R00842, EC 1.1.1.8). Catalysed by glycerol-3-phosphate dehydrogenase (NAD+): GPD1 (128047391), 128053504, GPD1L (128065593).
* sn-Glycerol 3-phosphate <=> Glycerone phosphate. sn-Glycerol 3-phosphate + FAD <=> Glycerone phosphate + FADH2 (R00848, EC 1.1.5.3). Catalysed by glycerol-3-phosphate dehydrogenase: GPD2 (128068732).
* sn-Glycerol 3-phosphate <=> 1-Acyl-sn-glycerol 3-phosphate. sn-Glycerol 3-phosphate + Acyl-CoA <=> 1-Acyl-sn-glycerol 3-phosphate + CoA (R00851, EC 2.3.1.15). Catalysed by glycerol-3-phosphate O-acyltransferase 1/2: GPAT2 (128055784), GPAM (128067801); glycerol-3-phosphate O-acyltransferase 3/4: GPAT3 (128049474), GPAT4 (128068181).
* D-Ribulose 5-phosphate <=> D-Xylulose 5-phosphate (R01529, EC 5.1.3.1). Catalysed by ribulose-phosphate 3-epimerase: RPE (128043162).
* 4-Hydroxy-3-polyprenylbenzoate <=> 3,4-Dihydroxy-5-polyprenylbenzoate. 4-Hydroxy-3-polyprenylbenzoate + 2 Reduced [2Fe-2S] ferredoxin + Oxygen + 2 H+ <=> 3,4-Dihydroxy-5-polyprenylbenzoate + 2 Oxidized [2Fe-2S] ferredoxin + H2O (R08770, EC 1.14.15.45). Catalysed by 4-hydroxy-3-polyprenylbenzoate 5-hydroxylase / 2-methoxy-6-polyprenylphenol 4-hydroxylase: COQ6 (128053826).
* 3,4-Dihydroxy-5-polyprenylbenzoate <=> 3-Methoxy-4-hydroxy-5-polyprenylbenzoate. 3,4-Dihydroxy-5-polyprenylbenzoate + S-Adenosyl-L-methionine <=> 3-Methoxy-4-hydroxy-5-polyprenylbenzoate + S-Adenosyl-L-homocysteine (R08771, EC 2.1.1.114). Catalysed by polyprenyldihydroxybenzoate methyltransferase / 3-demethylubiquinol 3-O-methyltransferase: COQ3 (128053323).
* 3-Methoxy-4-hydroxy-5-polyprenylbenzoate <=> 2-Polyprenyl-6-methoxyphenol. 3-Methoxy-4-hydroxy-5-polyprenylbenzoate <=> 2-Polyprenyl-6-methoxyphenol + CO2 (R08772, EC 4.1.1.130). Catalysed by 4-hydroxy-3-methoxy-5-polyprenylbenzoate decarboxylase: COQ4 (128056229).
* 2-Polyprenyl-6-methoxyphenol <=> 2-Polyprenyl-6-methoxy-1,4-benzoquinone. 2-Polyprenyl-6-methoxyphenol + Oxygen <=> 2-Polyprenyl-6-methoxy-1,4-benzoquinone + H2O (R08773, EC 1.14.13.-). Catalysed by 4-hydroxy-3-polyprenylbenzoate 5-hydroxylase / 2-methoxy-6-polyprenylphenol 4-hydroxylase: COQ6.
* 2-Polyprenyl-6-methoxy-1,4-benzoquinone <=> 2-Polyprenyl-3-methyl-6-methoxy-1,4-benzoquinone. 2-Polyprenyl-6-methoxy-1,4-benzoquinone + S-Adenosyl-L-methionine <=> 2-Polyprenyl-3-methyl-6-methoxy-1,4-benzoquinone + S-Adenosyl-L-homocysteine (R08774). Catalysed by 2-methoxy-6-polyprenyl-1,4-benzoquinol methylase: COQ5.
* 2-Polyprenyl-3-methyl-6-methoxy-1,4-benzoquinone <=> 2-Polyprenyl-3-methyl-5-hydroxy-6-methoxy-1,4-benzoquinone. 2-Polyprenyl-3-methyl-6-methoxy-1,4-benzoquinone + Reduced acceptor + Oxygen <=> 2-Polyprenyl-3-methyl-5-hydroxy-6-methoxy-1,4-benzoquinone + Acceptor + H2O (R08775, EC 1.14.13.-). Catalysed by 3-demethoxyubiquinol 3-hydroxylase: COQ7.
* 2-Polyprenyl-3-methyl-5-hydroxy-6-methoxy-1,4-benzoquinone <=> Ubiquinone. 2-Polyprenyl-3-methyl-5-hydroxy-6-methoxy-1,4-benzoquinone + S-Adenosyl-L-methionine <=> Ubiquinone + S-Adenosyl-L-homocysteine (R08781, EC 2.1.1.64). Catalysed by polyprenyldihydroxybenzoate methyltransferase / 3-demethylubiquinol 3-O-methyltransferase: COQ3.
* 2-Polyprenyl-3-methyl-6-methoxy-1,4-benzoquinone <=> 2-Polyprenyl-3-methyl-5-hydroxy-6-methoxy-1,4-benzoquinone. 2-Polyprenyl-3-methyl-6-methoxy-1,4-benzoquinone + NADH + Oxygen <=> 2-Polyprenyl-3-methyl-5-hydroxy-6-methoxy-1,4-benzoquinone + NAD+ + H2O (R13408, EC 1.14.13.253). Catalysed by 3-demethoxyubiquinone 3-hydroxylase (NADH): COQ7.
* D-Fructose 6-phosphate <=> D-Fructose 1,6-bisphosphate. ATP + D-Fructose 6-phosphate <=> ADP + D-Fructose 1,6-bisphosphate (R00756, EC 2.7.1.11). Catalysed by 6-phosphofructokinase 1: PFKM (128047347), PFKL (128055287), PFKP (128058707).
* D-Fructose 1,6-bisphosphate <=> Glycerone phosphate + D-Glyceraldehyde 3-phosphate (R01068, EC 4.1.2.13). Catalysed by fructose-bisphosphate aldolase, class I: ALDOA (128043551), ALDOC (128065117).
* D-Glyceraldehyde 3-phosphate <=> Glycerone phosphate (R01015, EC 5.3.1.1). Catalysed by triosephosphate isomerase (TIM): TPI1 (128047576).
* D-Glyceraldehyde 3-phosphate <=> 3-Phospho-D-glyceroyl phosphate. D-Glyceraldehyde 3-phosphate + Orthophosphate + NAD+ <=> 3-Phospho-D-glyceroyl phosphate + NADH + H+ (R01061, EC 1.2.1.12). Catalysed by glyceraldehyde 3-phosphate dehydrogenase (phosphorylating): GAPDH (128047630); glyceraldehyde-3-phosphate dehydrogenase (phosphorylating), spermatogenic: GAPDHS (128063046).
* D-Glyceraldehyde 3-phosphate + D-Fructose 6-phosphate <=> D-Erythrose 4-phosphate + D-Xylulose 5-phosphate. D-Fructose 6-phosphate + D-Glyceraldehyde 3-phosphate <=> D-Erythrose 4-phosphate + D-Xylulose 5-phosphate (R01067, EC 2.2.1.1). Catalysed by transketolase: TKT (128045036), TKTL2 (128049651), TKTL1 (128070143).
* D-Glyceraldehyde 3-phosphate + Sedoheptulose 7-phosphate <=> D-Xylulose 5-phosphate + D-Ribose 5-phosphate. Sedoheptulose 7-phosphate + D-Glyceraldehyde 3-phosphate <=> D-Ribose 5-phosphate + D-Xylulose 5-phosphate (R01641, EC 2.2.1.1). Catalysed by transketolase: TKT, TKTL2, TKTL1.
* D-Ribose 5-phosphate <=> 5-Phospho-alpha-D-ribose 1-diphosphate. ATP + D-Ribose 5-phosphate <=> AMP + 5-Phospho-alpha-D-ribose 1-diphosphate (R01049, EC 2.7.6.1). Catalysed by ribose-phosphate pyrophosphokinase: PRPS1L1 (128046982), PRPS1 (128069748), PRPS2 (128069939).
* D-Ribose 5-phosphate <=> D-Ribulose 5-phosphate (R01056, EC 5.3.1.6). Catalysed by ribose 5-phosphate isomerase A: RPIA (128056182).
* D-Glyceraldehyde 3-phosphate + Sedoheptulose 7-phosphate <=> D-Erythrose 4-phosphate + D-Fructose 6-phosphate. Sedoheptulose 7-phosphate + D-Glyceraldehyde 3-phosphate <=> D-Erythrose 4-phosphate + D-Fructose 6-phosphate (R08575, EC 2.2.1.2). Catalysed by transaldolase: TALDO1 (128068773).
